Nucleotide metabolism - Suttonella sp. R2A3
KEGG pathway sutr01232
Organism: Suttonella sp. R2A3 (Prokaryotes > Bacteria > other Gammaproteobacteria > Suttonella)
Projected from a reference pathway through KEGG orthologs, so not all of it need apply to this organism.
Class: Pathway map

Deoxyribonucleotide biosynthesis, ADP/GDP/CDP/UDP => dATP/dGTP/dCTP/dUTP (module M00053, complete in this genome):
(1) ADP => dADP. dADP + Thioredoxin disulfide + H2O <=> Thioredoxin + ADP (R02017, EC 1.17.4.1). Catalysed by ribonucleoside-diphosphate reductase alpha chain: nrdA (L0B52_07590); ribonucleoside-diphosphate reductase beta chain: nrdB (L0B52_07595).
(2) dADP <=> dATP. ATP + dADP <=> ADP + dATP (R01137, EC 2.7.4.6). Catalysed by nucleoside-diphosphate kinase: ndk (L0B52_05500).
(3) New starting compound: GDP => dGDP. dGDP + Thioredoxin disulfide + H2O <=> GDP + Thioredoxin (R02019, EC 1.17.4.1). Catalysed by ribonucleoside-diphosphate reductase alpha chain: nrdA; ribonucleoside-diphosphate reductase beta chain: nrdB.
(4) dGDP <=> dGTP. ATP + dGDP <=> ADP + dGTP (R01857, EC 2.7.4.6). Catalysed by nucleoside-diphosphate kinase: ndk.
(5) New starting compound: CDP => dCDP. dCDP + Thioredoxin disulfide + H2O <=> Thioredoxin + CDP (R02024, EC 1.17.4.1). Catalysed by ribonucleoside-diphosphate reductase alpha chain: nrdA; ribonucleoside-diphosphate reductase beta chain: nrdB.
(6) dCDP <=> dCTP. ATP + dCDP <=> ADP + dCTP (R02326, EC 2.7.4.6). Catalysed by nucleoside-diphosphate kinase: ndk.
(7) New starting compound: UDP <=> dUDP. dUDP + Thioredoxin disulfide + H2O <=> Thioredoxin + UDP (R02018, EC 1.17.4.1). Catalysed by ribonucleoside-diphosphate reductase alpha chain: nrdA; ribonucleoside-diphosphate reductase beta chain: nrdB.
(8) dUDP <=> dUTP. ATP + dUDP <=> ADP + dUTP (R02331, EC 2.7.4.6). Catalysed by nucleoside-diphosphate kinase: ndk.

Pyrimidine deoxyribonucleotide biosynthesis, UDP => dTTP (module M00938, complete in this genome):
(1) UDP <=> dUDP. Reaction R02018 (nrdA, nrdB), as in step 7 of module M00053.
(2) dUDP <=> dUTP. Reaction R02331 (ndk), as in step 8 of module M00053.
(3) dUTP => dUMP. dUTP + H2O <=> dUMP + Diphosphate (R02100, EC 3.6.1.23). Catalysed by dUTP diphosphatase: dut (L0B52_05120).
(4) dUMP => dTMP. dUMP + 5,10-Methylenetetrahydrofolate <=> Dihydrofolate + dTMP (R02101, EC 2.1.1.45). Catalysed by thymidylate synthase: L0B52_02325.
(5) dTMP => dTDP. ATP + dTMP <=> ADP + dTDP (R02094, EC 2.7.4.9). Catalysed by dTMP kinase: tmk (L0B52_07060).
(6) dTDP <=> dTTP. ATP + dTDP <=> ADP + dTTP (R02093, EC 2.7.4.6). Catalysed by nucleoside-diphosphate kinase: ndk.

Guanine ribonucleotide biosynthesis, IMP => GDP,GTP (module M00050, complete in this genome):
(1) IMP => Xanthosine 5'-phosphate. IMP + NAD+ + H2O <=> Xanthosine 5'-phosphate + NADH + H+ (R01130, EC 1.1.1.205). Catalysed by IMP dehydrogenase: guaB (L0B52_01730).
(2) Xanthosine 5'-phosphate => GMP. ATP + Xanthosine 5'-phosphate + Ammonia <=> AMP + Diphosphate + GMP (R01230, EC 6.3.5.2). Catalysed by GMP synthase (glutamine-hydrolysing): L0B52_00110, guaA (L0B52_01725). Alternatively: ATP + Xanthosine 5'-phosphate + L-Glutamine + H2O <=> AMP + Diphosphate + GMP + L-Glutamate (R01231, EC 6.3.5.2). Catalysed by GMP synthase (glutamine-hydrolysing): L0B52_00110, guaA.
(3) GMP <=> GDP. ATP + GMP <=> ADP + GDP (R00332, EC 2.7.4.8). Catalysed by guanylate kinase: gmk (L0B52_03345).
(4) GDP <=> GTP. ATP + GDP <=> ADP + GTP (R00330, EC 2.7.4.6). Catalysed by nucleoside-diphosphate kinase: ndk.

Pyrimidine ribonucleotide biosynthesis, UMP => UDP/UTP,CDP/CTP (module M00052, complete in this genome):
(1) UMP <=> UDP. ATP + UMP <=> ADP + UDP (R00158, EC 2.7.4.22). Catalysed by uridylate kinase: pyrH (L0B52_00385).
(2) UDP <=> UTP. ATP + UDP <=> ADP + UTP (R00156, EC 2.7.4.6). Catalysed by nucleoside-diphosphate kinase: ndk.
(3) UTP => CTP. ATP + UTP + Ammonia <=> ADP + Orthophosphate + CTP (R00571, EC 6.3.4.2). Catalysed by CTP synthase: L0B52_03840. Alternatively: ATP + UTP + L-Glutamine + H2O <=> ADP + Orthophosphate + CTP + L-Glutamate (R00573, EC 6.3.4.2). Catalysed by CTP synthase: L0B52_03840.
(4) CTP <=> CDP. ATP + CDP <=> ADP + CTP (R00570, EC 2.7.4.6). Catalysed by nucleoside-diphosphate kinase: ndk.

Adenine ribonucleotide biosynthesis, IMP => ADP,ATP (module M00049, complete in this genome):
(1) IMP => N6-(1,2-Dicarboxyethyl)-AMP. GTP + IMP + L-Aspartate <=> GDP + Orthophosphate + N6-(1,2-Dicarboxyethyl)-AMP (R01135, EC 6.3.4.4). Catalysed by adenylosuccinate synthase: L0B52_01795.
(2) N6-(1,2-Dicarboxyethyl)-AMP => AMP. N6-(1,2-Dicarboxyethyl)-AMP <=> Fumarate + AMP (R01083, EC 4.3.2.2). Catalysed by adenylosuccinate lyase: purB (L0B52_01985).
(3) AMP <=> ADP. ATP + AMP <=> 2 ADP (R00127, EC 2.7.4.3). Catalysed by adenylate kinase: L0B52_03245.
(4) ADP <=> ATP. ATP + NDP <=> ADP + Nucleoside triphosphate (R00331, EC 2.7.4.6). Catalysed by nucleoside-diphosphate kinase: ndk.

Adenine ribonucleotide degradation, AMP => Urate (module M00958, partly present):
(1) AMP => IMP. Reaction R00181. No gene is listed for this step.
(2) IMP => Inosine. IMP + H2O <=> Inosine + Orthophosphate (R01126, EC 3.1.3.5). Catalysed by 5'/3'-nucleotidase: surE (L0B52_00875).
(3) From the substrate of step 1: AMP => Adenosine. AMP + H2O <=> Adenosine + Orthophosphate (R00183, EC 3.1.3.5). Catalysed by 5'/3'-nucleotidase: surE.
(4) Adenosine => Inosine. Adenosine + H2O <=> Inosine + Ammonia (R01560, EC 3.5.4.4). Catalysed by purine-nucleoside/S-methyl-5'-thioadenosine phosphorylase / adenosine deaminase: pgeF (L0B52_00665).
(5) Inosine <=> Hypoxanthine. Inosine + Orthophosphate <=> Hypoxanthine + alpha-D-Ribose 1-phosphate (R01863, EC 2.4.2.1). Catalysed by purine-nucleoside phosphorylase: deoD (L0B52_08530); purine-nucleoside/S-methyl-5'-thioadenosine phosphorylase / adenosine deaminase: pgeF.
(6) Hypoxanthine => Xanthine. Reaction R01768 or R01769. No gene is listed for this step.
(7) Xanthine => Urate. Reaction R02103 or R02107. No gene is listed for this step.

Guanine ribonucleotide degradation, GMP => Urate (module M00959, partly present):
(1) GMP => Guanosine. GMP + H2O <=> Guanosine + Orthophosphate (R01227, EC 3.1.3.5). Catalysed by 5'/3'-nucleotidase: surE.
(2) Guanosine <=> Guanine. Guanosine + Orthophosphate <=> Guanine + alpha-D-Ribose 1-phosphate (R02147, EC 2.4.2.1). Catalysed by purine-nucleoside phosphorylase: deoD; purine-nucleoside/S-methyl-5'-thioadenosine phosphorylase / adenosine deaminase: pgeF.
(3) Guanine => Xanthine. Reaction R01676. No gene is listed for this step.
(4) Xanthine => Urate. Reaction R02103 or R02107. No gene is listed for this step.

Further reactions:
* Adenine <=> AMP. AMP + Diphosphate <=> Adenine + 5-Phospho-alpha-D-ribose 1-diphosphate (R00190, EC 2.4.2.7). Catalysed by adenine phosphoribosyltransferase: L0B52_04275.
* Hypoxanthine => IMP. IMP + Diphosphate <=> Hypoxanthine + 5-Phospho-alpha-D-ribose 1-diphosphate (R01132, EC 2.4.2.8). Catalysed by hypoxanthine phosphoribosyltransferase: L0B52_02145.
* dGTP => Deoxyguanosine. dGTP + H2O <=> Deoxyguanosine + Triphosphate (R01856, EC 3.1.5.1). Catalysed by dGTPase: L0B52_02545.
* dGMP => Deoxyguanosine. dGMP + H2O <=> Deoxyguanosine + Orthophosphate (R01968, EC 3.1.3.5). Catalysed by 5'/3'-nucleotidase: surE.
* Deoxyguanosine <=> Guanine. Deoxyguanosine + Orthophosphate <=> Guanine + 2-Deoxy-D-ribose 1-phosphate (R01969, EC 2.4.2.1). Catalysed by purine-nucleoside phosphorylase: deoD.
* Guanine => GMP. GMP + Diphosphate <=> Guanine + 5-Phospho-alpha-D-ribose 1-diphosphate (R01229, EC 2.4.2.8). Catalysed by hypoxanthine phosphoribosyltransferase: L0B52_02145.
* dGMP <=> dGDP. ATP + dGMP <=> ADP + dGDP (R02090, EC 2.7.4.8). Catalysed by guanylate kinase: gmk.
* Uracil => UMP. UMP + Diphosphate <=> Uracil + 5-Phospho-alpha-D-ribose 1-diphosphate (R00966, EC 2.4.2.9). Catalysed by uracil phosphoribosyltransferase: upp (L0B52_08650).
* UMP => Uridine. UMP + H2O <=> Uridine + Orthophosphate (R00963, EC 3.1.3.5). Catalysed by 5'/3'-nucleotidase: surE.
* CMP => Cytidine. CMP + H2O <=> Cytidine + Orthophosphate (R00511, EC 3.1.3.5). Catalysed by 5'/3'-nucleotidase: surE.
* CMP <=> CDP. ATP + CMP <=> ADP + CDP (R00512, EC 2.7.4.25). Catalysed by CMP/dCMP kinase: cmk (L0B52_00330).
* Cytidine => Uridine. Cytidine + H2O <=> Uridine + Ammonia (R01878, EC 3.5.4.5). Catalysed by cytidine deaminase: cdd (L0B52_08705).
* dUMP => dUDP. ATP + dUMP <=> ADP + dUDP (R02098, EC 2.7.4.9). Catalysed by dTMP kinase: tmk.
* dUMP => Deoxyuridine. dUMP + H2O <=> Deoxyuridine + Orthophosphate (R02102, EC 3.1.3.5). Catalysed by 5'/3'-nucleotidase: surE.
* dCMP => Deoxycytidine. dCMP + H2O <=> Deoxycytidine + Orthophosphate (R01664, EC 3.1.3.5). Catalysed by 5'/3'-nucleotidase: surE.
* dCMP <=> dCDP. ATP + dCMP <=> ADP + dCDP (R01665, EC 2.7.4.25). Catalysed by CMP/dCMP kinase: cmk.
* Deoxycytidine => Deoxyuridine. Deoxycytidine + H2O <=> Deoxyuridine + Ammonia (R02485, EC 3.5.4.5). Catalysed by cytidine deaminase: cdd.
* dCTP => dUTP. dCTP + H2O <=> dUTP + Ammonia (R02325, EC 3.5.4.13). Catalysed by dCTP deaminase: dcd (L0B52_05895).
* dTMP => Thymidine. dTMP + H2O <=> Thymidine + Orthophosphate (R01569, EC 3.1.3.5). Catalysed by 5'/3'-nucleotidase: surE.
* Thymidine <=> Thymine. Thymidine + Orthophosphate <=> Thymine + 2-Deoxy-D-ribose 1-phosphate (R01570, EC 2.4.2.4). Catalysed by thymidine phosphorylase: deoA (L0B52_08720).
* dTTP => dTMP. dTTP + H2O <=> dTMP + Diphosphate (R11323, EC 3.6.1.-). Catalysed by nucleoside triphosphate pyrophosphatase: L0B52_07700.
* Adenosine <=> Adenine. Adenosine + Orthophosphate <=> Adenine + alpha-D-Ribose 1-phosphate (R01561, EC 2.4.2.1). Catalysed by purine-nucleoside phosphorylase: deoD; purine-nucleoside/S-methyl-5'-thioadenosine phosphorylase / adenosine deaminase: pgeF.
* Xanthine => Xanthosine 5'-phosphate. Xanthosine 5'-phosphate + Diphosphate <=> Xanthine + 5-Phospho-alpha-D-ribose 1-diphosphate (R02142, EC 2.4.2.8). Catalysed by hypoxanthine phosphoribosyltransferase: L0B52_02145.
* Xanthosine 5'-phosphate => Xanthosine. Xanthosine 5'-phosphate + H2O <=> Xanthosine + Orthophosphate (R02719, EC 3.1.3.5). Catalysed by 5'/3'-nucleotidase: surE.
* Xanthosine <=> Xanthine. Xanthosine + Orthophosphate <=> Xanthine + alpha-D-Ribose 1-phosphate (R02297, EC 2.4.2.1). Catalysed by purine-nucleoside phosphorylase: deoD.
* UTP => UMP. UTP + H2O <=> UMP + Diphosphate (R00662, EC 3.6.1.-). Catalysed by nucleoside triphosphate pyrophosphatase: L0B52_07700.
* CTP => CMP. CTP + H2O <=> CMP + Diphosphate (R00515, EC 3.6.1.-). Catalysed by nucleoside triphosphate pyrophosphatase: L0B52_07700.
* XTP => Xanthosine 5'-phosphate. XTP + H2O <=> Xanthosine 5'-phosphate + Diphosphate (R02720, EC 3.6.1.66). Catalysed by XTP/dITP diphosphohydrolase: rdgB (L0B52_04135).
* dIDP <=> dITP. ATP + dIDP <=> ADP + dITP (R03530, EC 2.7.4.6). Catalysed by nucleoside-diphosphate kinase: ndk.
* dITP => 2'-Deoxyinosine 5'-phosphate. dITP + H2O <=> 2'-Deoxyinosine 5'-phosphate + Diphosphate (R03531, EC 3.6.1.66). Catalysed by XTP/dITP diphosphohydrolase: rdgB.
* 2'-Deoxyinosine 5'-phosphate => Deoxyinosine. 2'-Deoxyinosine 5'-phosphate + H2O <=> Deoxyinosine + Orthophosphate (R12958, EC 3.1.3.5). Catalysed by 5'/3'-nucleotidase: surE.
* Deoxyinosine <=> Hypoxanthine. Deoxyinosine + Orthophosphate <=> Hypoxanthine + 2-Deoxy-D-ribose 1-phosphate (R02748, EC 2.4.2.1). Catalysed by purine-nucleoside phosphorylase: deoD.
* IDP <=> ITP. ATP + IDP <=> ADP + ITP (R00722, EC 2.7.4.6). Catalysed by nucleoside-diphosphate kinase: ndk.
* dAMP <=> dADP. ATP + dAMP <=> ADP + dADP (R01547, EC 2.7.4.3). Catalysed by adenylate kinase: L0B52_03245.
* dAMP => Deoxyadenosine. dAMP + H2O <=> Deoxyadenosine + Orthophosphate (R02088, EC 3.1.3.5). Catalysed by 5'/3'-nucleotidase: surE.
* Deoxyadenosine <=> Adenine. Deoxyadenosine + Orthophosphate <=> Adenine + 2-Deoxy-D-ribose 1-phosphate (R02557, EC 2.4.2.1). Catalysed by purine-nucleoside phosphorylase: deoD.

Modules complete in this genome:
* Adenine ribonucleotide biosynthesis, IMP => ADP,ATP (M00049)
* Guanine ribonucleotide biosynthesis, IMP => GDP,GTP (M00050)
* Pyrimidine ribonucleotide biosynthesis, UMP => UDP/UTP,CDP/CTP (M00052)
* Deoxyribonucleotide biosynthesis, ADP/GDP/CDP/UDP => dATP/dGTP/dCTP/dUTP (M00053)
* Pyrimidine deoxyribonucleotide biosynthesis, UDP => dTTP (M00938)
